MegaModel for ASV00903 from 7 GCFs (ModelSEED/ProjectNotebooks): Butanoate metabolism
Organism: an organism or community that the file does not name
5 reactions and 6 genes.
The model file names no subsystems; reactions are grouped by the subsystem or pathway that their identifiers have in BiGG, VMH, KEGG or MetaCyc, so a group may be only a fragment of its pathway.

- R R 2 3 Butanediol + Nicotinamide adenine dinucleotide ⇌ (R)-Acetoin + proton + Nicotinamide adenine dinucleotide - reduced in the cytosol. R R butanediol dehydrogenase (EC 1.1.1.4), encoded by LCK_RS00530.
- (R)-Acetoin + Nicotinamide adenine dinucleotide → Diacetyl + proton + Nicotinamide adenine dinucleotide - reduced in the cytosol. acetoin dehydrogenase (EC 1.1.1.5), encoded by LCK_RS00530.
- (R)-Acetoin + Coenzyme A + Nicotinamide adenine dinucleotide ⇌ Acetaldehyde + Acetyl-CoA + proton + Nicotinamide adenine dinucleotide - reduced in the cytosol. acetoin dehydrogenase complex (EC 2.3.1.190), encoded by unknown gene and LCK_RS02250 and LCK_RS02235 and LCK_RS02245.
- (S,S)-2,3-Butanediol + Nicotinamide adenine dinucleotide ⇌ (S)-Acetoin + proton + Nicotinamide adenine dinucleotide - reduced in the cytosol. (S,S)-Butane-2,3-diol:NAD+ oxidoreductase (EC 1.1.1.76), encoded by LCK_RS02640.
- Succinic semialdehyde + Water + Nicotinamide adenine dinucleotide ⇌ 2 proton + Nicotinamide adenine dinucleotide - reduced + Succinate in the cytosol. succinate-semialdehyde dehydrogenase (NAD), reversible (EC 1.2.1.16, 1.2.1.24), encoded by LCK_RS06655.

Genes: LCK_RS00530, LCK_RS02250, LCK_RS02235, LCK_RS02245, LCK_RS02640, LCK_RS06655